One subsystem of SRR9205666.asm1 (Gibbons-Lab/2021_microbiome_course_data), a genome-scale metabolic model of an organism or community that the file does not name: 9 reactions and 7 genes.
The model file names no subsystems; reactions are grouped by the subsystem or pathway that their identifiers have in BiGG, VMH, KEGG or MetaCyc, so a group may be only a fragment of its pathway.

reaction | equation | compartment | EC | gene rule | PMID
3-hydroxyacyl-CoA dehydratase (3-hydroxyisobutyryl-CoA) (mitochondria) | 2-Methylprop-2-enoyl-CoA + H2O → (S)-3-Hydroxyisobutyryl-CoA | cytosol | 4.2.1.17 | k141_91_59 | -
2 Methylprop 2 enoyl CoA  2 Methylbut 2 enoyl CoA | Trans-2-Methylbut-2-enoyl-CoA + H2O → (S)-3-Hydroxy-2-methylbutyryl-CoA | cytosol | 4.2.1.17 | k141_91_59 | -
3 hydroxyacyl CoA dehydrogenase  2 Methylacetoacetyl CoA | (S)-3-Hydroxy-2-methylbutyryl-CoA + NAD+ ⇌ 2-Methyl-3-acetoacetyl-CoA + H+ + NADH | cytosol | 1.1.1.178, 1.1.1.35 | k141_23_12 | -
2-Methylacetyl-CoA thiolase | 2-Methyl-3-acetoacetyl-CoA + CoA → Acetyl-CoA + Propanoyl-CoA | cytosol | 2.3.1.16, 2.3.1.9 | - | -
Methylcrotonoyl-CoA carboxylase | 3-Methylbut-2-enoyl-CoA + ATP + Bicarbonate → 3-Methylglutaconyl-CoA + ADP + H+ + Phosphate | cytosol | 6.4.1.4 | k141_75_3 | -
Methylglutaconyl-CoA hydratase | 3-Methylglutaconyl-CoA + H2O ⇌ Hydroxymethylglutaryl CoA | cytosol | 4.2.1.18 | - | -
2-oxoisovalerate dehydrogenase (acylating; 4-methyl-2-oxopentaoate) | 4-Methyl-2-oxopentanoate + CoA + NAD+ ⇌ CO2 + Isovaleryl-CoA + NADH | cytosol | 1.2.1.25 | k141_53_19 or (k141_4_18 and k141_53_19) or (k141_53_17 and k141_53_20) or (k141_53_19 and k141_53_20) or (k141_4_18 and k141_53_19 and k141_53_20) | -
2-oxoisovalerate dehydrogenase (acylating; 3-methyl-2-oxobutanoate) | 3-Methyl-2-oxobutanoate + CoA + NAD+ → CO2 + Isobutyryl-CoA + NADH | cytosol | 1.2.1.25 | k141_53_19 or (k141_4_18 and k141_53_19) or (k141_53_17 and k141_53_20) or (k141_53_19 and k141_53_20) or (k141_4_18 and k141_53_19 and k141_53_20) | -
2-oxoisovalerate dehydrogenase (acylating; 3-methyl-2-oxopentanoate) | (S)-3-Methyl-2-oxopentanoate + CoA + NAD+ → 2-Methylbutanoyl-CoA + CO2 + NADH | cytosol | 1.2.1.25 | k141_53_19 or (k141_4_18 and k141_53_19) or (k141_53_17 and k141_53_20) or (k141_53_19 and k141_53_20) or (k141_4_18 and k141_53_19 and k141_53_20) | -

Genes: k141_91_59, k141_23_12, k141_75_3, k141_53_19, k141_4_18, k141_53_17, k141_53_20

Subsystem: Valine, leucine and isoleucine degradation